GCM_P1_P3 (itsamit/GCM): Polycyclic aromatic hydrocarbon degradation
Organism: an organism or community that the file does not name
5 reactions and 3 genes.
The model file names no subsystems; reactions are grouped by the subsystem or pathway that their identifiers have in BiGG, VMH, KEGG or MetaCyc, so a group may be only a fragment of its pathway.

1. rxn03921 (rxn03921_c0ml), EC 1.2.1.-
   1-Hydroxy-2-naphthaldehyde + H2O + NAD <-> 1-Hydroxy-2-naphthoate + NADH + 2 H+  (c0ml)
   Genes: fig|6666666.1000594.peg.1523

2. benzene 1 4 dicarboxylate NADH oxygen oxidoreductase 1 2 hydroxylating (rxn03490_c0ml), EC 1.14.12.15
   Terephthalate + NADH + O2 + H+ <-> Terephthalate-1,2-cis-dihydrodiol + NAD  (c0ml)
   Genes: fig|6666666.1000594.peg.521

3. 2 formylbenzoate NAD plus oxidoreductase (rxn03915_c0ml), EC 1.2.1.78
   o-Formylbenzoic acid + H2O + NAD <-> Phthalate + NADH + 2 H+  (c0ml)
   Genes: fig|6666666.1000594.peg.1523

4. rxn03921 (rxn03921_c0csp), EC 1.2.1.-
   1-Hydroxy-2-naphthaldehyde + H2O + NAD <-> 1-Hydroxy-2-naphthoate + NADH + 2 H+  (c0csp)
   Genes: fig|6666666.1000126.peg.2361

5. 2 formylbenzoate NAD plus oxidoreductase (rxn03915_c0csp), EC 1.2.1.78
   o-Formylbenzoic acid + H2O + NAD <-> Phthalate + NADH + 2 H+  (c0csp)
   Genes: fig|6666666.1000126.peg.2361

Genes: fig|6666666.1000594.peg.1523, fig|6666666.1000594.peg.521, fig|6666666.1000126.peg.2361